AGORA2 Enterococcus faecalis SF350: Pentose phosphate pathway
Organism: Enterococcus faecalis SF350
23 reactions and 21 genes.

1. Deoxyribokinase, EC 2.7.1.15
   ATP + 2-deoxy-D-ribose -> 2-deoxy-D-ribose 5-phosphate(2-) + ADP + H+  (cytosol)
   Genes: WUG_RS15595

2. 2-Deoxy-D-ribose-5-phosphate acetaldehyde-lyase, EC 4.1.2.4
   2-deoxy-D-ribose 5-phosphate(2-) <-> Acetaldehyde + Glyceraldehyde 3-phosphate  (cytosol)
   Genes: WUG_RS14150

3. Transaldolase, EC 2.2.1.2
   Glyceraldehyde 3-phosphate + Sedoheptulose 7-phosphate <-> D-Erythrose 4-phosphate + D-Fructose 6-phosphate  (cytosol)
   Genes: 1169251.3.43_41.peg

4. Sedoheptulose 1,7-bisphosphate D-glyceraldehyde-3-phosphate-lyase, EC 4.1.2.13
   Sedoheptulose 1,7-bisphosphate <-> Dihydroxyacetone phosphate + D-Erythrose 4-phosphate  (cytosol)
   Genes: WUG_RS04730

5. Transketolase, EC 2.2.1.1
   D-Erythrose 4-phosphate + D-xylulose 5-phosphate(2-) <-> D-Fructose 6-phosphate + Glyceraldehyde 3-phosphate  (cytosol)
   Genes: 1169251.3.1996_42.peg

6. Transketolase, EC 2.2.1.1
   alpha-D-Ribose 5-phosphate + D-xylulose 5-phosphate(2-) <-> Glyceraldehyde 3-phosphate + Sedoheptulose 7-phosphate  (cytosol)
   Genes: 1169251.3.1996_42.peg

7. ATPSedoheptulose 7-phosphate 1-phosphotransferase, EC 2.7.1.11
   ATP + Sedoheptulose 7-phosphate -> ADP + H+ + Sedoheptulose 1,7-bisphosphate  (cytosol)
   Genes: WUG_RS20335

8. 2-Deoxy-D-Ribose 1-Phosphate 1, 5-Phosphomutase Ec:5.4.2.7
   2-Deoxy-D-ribose 1-phosphate <-> 2-deoxy-D-ribose 5-phosphate(2-)  (cytosol)
   Genes: WUG_RS14190

9. beta-D-Glucose-6-phosphateNADP+ 1-oxoreductase, EC 1.1.1.49
   beta-D-glucose 6-phosphate + NADP+ <-> 6-phospho-D-glucono-1,5-lactone + H+ + NADPH  (cytosol)
   Genes: 1169251.3.1435_46.peg

10. 6-Phosphogluconolactonase, EC 3.1.1.31
   6-phospho-D-glucono-1,5-lactone + H2O -> 6-Phospho-D-gluconate + H+  (cytosol)
   Genes: 1169251.3.2295_32.peg

11. 6-phosphogluconate dehydratase, EC 4.2.1.12
   6-Phospho-D-gluconate -> 2-Dehydro-3-deoxy-D-gluconate 6-phosphate + H2O  (cytosol)

12. 2-dehydro-3-deoxy-phosphogluconate aldolase, EC 4.1.2.14
   2-Dehydro-3-deoxy-D-gluconate 6-phosphate -> Glyceraldehyde 3-phosphate + Pyruvate  (cytosol)

13. Phosphogluconate Dehydrogenase, EC 1.1.1.351, 1.1.1.44
   6-Phospho-D-gluconate + NADP+ -> CO2 + NADPH + D-ribulose 5-phosphate(2-)  (cytosol)
   Genes: 1169251.3.1481_18.peg or 1169251.3.708_18.peg

14. Ribulose 5-Phosphate 3-Epimerase, EC 5.1.3.1
   D-ribulose 5-phosphate(2-) <-> D-xylulose 5-phosphate(2-)  (cytosol)
   Genes: WUG_RS16720 or WUG_RS10765 or WUG_RS10825 or WUG_RS06490

15. Ribose-5-Phosphate Isomerase, EC 5.3.1.6
   alpha-D-Ribose 5-phosphate <-> D-ribulose 5-phosphate(2-)  (cytosol)
   Genes: 1169251.3.241_39.peg or 1169251.3.2799_40.peg

16. glucose 6-phosphate dehydrogenase
   D-Glucose 6-phosphate + NADP+ -> 6-phospho-D-glucono-1,5-lactone + H+ + NADPH  (cytosol)
   Genes: 1169251.3.1435_46.peg

17. Glucose dehydrogenase (ubiquinone-8 as acceptor)
   D-glucose [extracellular space] + H2O [extracellular space] + Ubiquinone-8 [cytosol] -> D-gluconate [extracellular space] + H+ [extracellular space] + Ubiquinol-8 [cytosol]

18. gluconokinase, EC 2.7.1.12
   ATP + D-gluconate -> 6-Phospho-D-gluconate + ADP + H+  (cytosol)
   Genes: WUG_RS16225

19. beta-D-Glucose:NAD+ 1-oxoreductase, EC 1.1.1.47
   beta D-glucose + NAD+ <-> Gluconolactone + H+ + NADH  (cytosol)
   Genes: 1169251.3.144_16.peg

20. beta-D-Glucose:NADP+ 1-oxoreductase, EC 1.1.1.47
   beta D-glucose + NADP+ <-> Gluconolactone + H+ + NADPH  (cytosol)
   Genes: 1169251.3.144_16.peg

21. Phosphopentomutase, EC 5.4.2.-, 5.4.2.2, 5.4.2.7
   alpha-D-Ribose 1-phosphate <-> alpha-D-Ribose 5-phosphate  (cytosol)
   Genes: WUG_RS14190

22. Phosphoribosylpyrophosphate Synthetase, EC 2.7.6.1
   ATP + alpha-D-Ribose 5-phosphate <-> AMP + H+ + 5-Phospho-alpha-D-ribose 1-diphosphate  (cytosol)
   Genes: WUG_RS16525 or WUG_RS09010

23. Ribokinase, EC 2.7.1.15
   ATP + D-ribose -> ADP + H+ + alpha-D-Ribose 5-phosphate  (cytosol)
   Genes: WUG_RS15595